RA10 (SystemsBioinformatics/pub-data): itaconate biosynthesis
Organism: Pseudomonas putida KT2440
3 reactions and 6 genes.

1. pyruvate carboxylase (PYRUVATE-CARBOXYLASE-RXN), EC 6.4.1.1
   ATP + hydrogencarbonate + pyruvate → ADP + oxaloacetate + H+ + phosphate  (system)
   Genes: PP_5346 or PP_5347

2. citrate synthase; (CITSYN-RXN), EC 2.3.3.16, 2.3.3.1
   acetyl-CoA + oxaloacetate + H2O → citrate + CoA + H+  (system)
   Genes: PP_4194

3. aconitase;citrate hydro-lyase (cis-aconitate-forming);aconitate hydratase;citrate dehydratase;Cytoplasmic aconitate hydratase (ACONITATEDEHYDR-RXN)
   citrate ⇌ cis-aconitate + H2O  (system)
   Genes: PP_2112 or PP_2336 or PP_2339